One subsystem of SRR9220801.asm1 (Gibbons-Lab/2021_microbiome_course_data), a genome-scale metabolic model of an organism or community that the file does not name: 5 reactions and 17 genes.
The model file names no subsystems; reactions are grouped by the subsystem or pathway that their identifiers have in BiGG, VMH, KEGG or MetaCyc, so a group may be only a fragment of its pathway.

1. Menaquinol oxidase  71 protons
   2 H+ [cytosol] + Menaquinol 7 [cytosol] + 0.5 O2 [cytosol] → H2O [cytosol] + 2 H+ [extracellular space] + Menaquinone 7 [cytosol]
   Genes: (k141_125_142 and k141_125_143) or (k141_243_13 and k141_243_14) or (k141_125_142 and k141_199_15 and k141_199_16 and k141_245_149)

2. Menauinol oxidase  72 protons
   4 H+ [cytosol] + Menaquinol 7 [cytosol] + 0.5 O2 [cytosol] → H2O [cytosol] + 4 H+ [extracellular space] + Menaquinone 7 [cytosol]
   Genes: k141_243_12 and k141_243_13 and k141_243_14

3. FMN reductase  NADPH dependent
   FMN C17H19N4O9P + H+ + NADPH → Flavin mononucleotide reduced C17H21N4O9P + NADP+  (cytosol)
   Genes: k141_125_26

4. Heme O synthase, EC 2.5.1.-
   Farnesyl diphosphate + H2O + Protoheme → Heme O C49H56FeN4O5 + Diphosphate  (cytosol)
   Genes: k141_243_16

5. Nitrate reductase
   2 H+ [cytosol] + Menaquinol 7 [cytosol] + Nitrate [cytosol] → H2O [cytosol] + 2 H+ [extracellular space] + Menaquinone 7 [cytosol] + Nitrite [cytosol]
   Genes: k141_222_28 or (k141_222_28 and k141_268_1) or (k141_119_7 and k141_57_11 and k141_57_8) or (k141_57_10 and k141_57_11 and k141_57_9)

Genes: k141_125_142, k141_125_143, k141_243_13, k141_243_14, k141_199_15, k141_199_16, k141_245_149, k141_243_12, k141_125_26, k141_243_16, k141_222_28, k141_268_1, k141_119_7, k141_57_11, k141_57_8, k141_57_10, k141_57_9

Subsystem: Membrane bioenergetics